Genome-scale model of Yarrowia lipolytica W29 (yhong075-sketch/iyali26_gem): Riboflavin metabolism
Organism: Yarrowia lipolytica
11 reactions and 15 genes.

1. 3,4-dihydroxy-2-butanone-4-phosphate synthase, EC 4.1.99.12
   D-ribulose 5-phosphate -> formate + 2-hydroxy-3-oxobutyl phosphate  (cytoplasm)
   Genes: YALI1_B12042g [YALI1B12042g]

2. riboflavin synthase, EC 2.5.1.78
   2-hydroxy-3-oxobutyl phosphate + 5-amino-6-(D-ribitylamino)uracil -> 2 H2O + phosphate + 6,7-dimethyl-8-(1-D-ribityl)lumazine  (cytoplasm)
   Genes: YALI1_A12284g [YALI1A12284g]

3. riboflavin synthase, EC 2.5.1.9
   2 6,7-dimethyl-8-(1-D-ribityl)lumazine -> riboflavin + 5-amino-6-(D-ribitylamino)uracil  (cytoplasm)
   Genes: YALI1_C01520g [YALI1C01520g]

4. riboflavin kinase, EC 2.7.1.26
   ATP + riboflavin -> ADP + FMN  (cytoplasm)
   Genes: COBRAProtein603 [YALI1B02806g]

5. FMN adenylyltransferase, EC 2.7.7.2
   ATP + FMN -> diphosphate + FAD  (cytoplasm)
   Genes: YALI1_D33889g [YALI1D33889g]

6. acid phosphatase (secreted), EC 3.1.3.2
   FMN + H2O -> phosphate + riboflavin  (extracellular)
   Genes: YALI1_C09285g [YALI1C09285g] or (YALI1_A12688g [YALI1A12688g] and COBRAProtein92 [YALI1E32054g] and YALI1_E38701g [YALI1E38701g] and COBRAProtein94 [YALI1E41893g] and YALI1_F30289g [YALI1F30289g] and YALI1_F33143g [YALI1F33143g])

7. GTP cyclohydrolase II, EC 3.5.4.25
   3 H2O + GTP -> 2 H+_p+1 + formate + 2,5-diamino-4-hydroxy-6-(5-phosphoribosylamino)pyrimidine + diphosphate  (cytoplasm)
   Genes: YALI1_E02885g [YALI1E02885g]

8. 2,5-diamino-6-ribitylamino-4(3H)-pyrimidinone 5'-phosphate deaminase, EC 3.5.4.-, 5.4.99.28
   H+_p+1 + H2O + 2,5-diamino-6-(5-phosphono)ribitylamino-4(3H)-pyrimidinone -> 5-amino-6-(5-phosphoribitylamino)uracil + ammonium  (cytoplasm)
   Genes: YALI1_F16069g [YALI1F16069g]

9. 2,5-diamino-6-ribosylamino-4(3H)-pyrimidinone 5'-phosphate reductase (NADPH), EC 1.1.1.302
   H+_p+1 + 2,5-diamino-4-hydroxy-6-(5-phosphoribosylamino)pyrimidine + NADPH -> 2,5-diamino-6-(5-phosphono)ribitylamino-4(3H)-pyrimidinone + NADP(+)_C21H28N7O17P3  (cytoplasm)
   Genes: YALI1_D08339g [YALI1D08339g]

10. riboflavin kinase, EC 2.7.1.26
   ATP + riboflavin -> ADP + FMN  (mitochondria)
   Genes: COBRAProtein603 [YALI1B02806g]

11. FMN adenylyltransferase, EC 2.7.7.2
   ATP + FMN -> diphosphate + FAD  (mitochondria)

Genes: YALI1_F16069g, YALI1_D08339g, YALI1_B12042g, YALI1_C09285g, YALI1_A12688g, COBRAProtein92, YALI1_E38701g, COBRAProtein94, YALI1_F30289g, YALI1_F33143g, YALI1_D33889g, YALI1_E02885g, COBRAProtein603, YALI1_A12284g, YALI1_C01520g